One subsystem of AGORA2 Escherichia coli P0299438 2, a genome-scale metabolic model of Escherichia coli P0299438 2, version 2.01: 29 reactions and 29 genes.

- 2 isobutyryl-CoA(4-) + O2 → 2 2-Methylprop-2-enoyl-CoA + 2 H2O in the cytosol. acyl-CoA dehydrogenase (Isobutiryl-CoA) (EC 1.3.8.1), encoded by ECP02994382_RS00240.
- (R)-2,3-Dihydroxy-3-methylbutanoate → 3-methyl-2-oxobutanoate + H2O in the cytosol. dihydroxy-acid dehydratase (2,3-dihydroxy-3-methylbutanoate) (EC 4.2.1.9), encoded by 1116152.3.3937.peg.
- 3-Carboxy-3-hydroxy-4-methylpentanoate + CoA + H+ ⇌ 3-methyl-2-oxobutanoate + Acetyl-CoA + H2O in the cytosol. 3-methyl-2-oxobutanoate synthase (EC 2.3.3.13, 4.1.3.12), encoded by 1116152.3.4633.peg.
- 2-Oxoglutarate + L-valine ⇌ 3-methyl-2-oxobutanoate + L-glutamate in the cytosol. Valine Transaminase (EC 2.6.1.42, 2.6.1.6), encoded by 1116152.3.3936_18.peg.
- Pyruvate + L-valine ⇌ 3-methyl-2-oxobutanoate + L-alanine in the cytosol. Valine-pyruvate aminotransferase, reversible (EC 2.6.1.66), encoded by 1116152.3.3680.peg.
- 2-Oxoglutarate + L-isoleucine ⇌ 3-methyl-2-oxopentanoate + L-glutamate in the cytosol. Isoleucine Transaminase (EC 2.6.1.42), encoded by 1116152.3.3936_18.peg.
- 3-methyl-2-oxopentanoate + CoA + NAD+ → 2-methylbutanoyl-CoA(4-) + CO2 + NADH in the cytosol. 2-oxoisovalerate dehydrogenase (acylating; 3-methyl-2-oxopentanoate) (EC 1.2.1.25), no gene assigned.
- 2 2-methylbutanoyl-CoA(4-) + O2 → 2 2-methylcrotonoyl-CoA(4-) + 2 H2O in the cytosol. (S)-2-methylbutanoyl-CoA:oxygen 2,3-oxidoreductase (EC 1.3.8.1), encoded by ECP02994382_RS00240.
- 2-Oxoglutarate + L-leucine ⇌ 4-methyl-2-oxopentanoate + L-glutamate in the cytosol. Leucine Transaminase (EC 2.6.1.42, 2.6.1.6, 2.6.1.67), encoded by 1116152.3.3936_18.peg.
- 4-methyl-2-oxopentanoate + CoA + NAD+ ⇌ CO2 + Isovaleryl-CoA + NADH in the cytosol. 2-oxoisovalerate dehydrogenase (acylating; 4-methyl-2-oxopentaoate) (EC 1.2.1.25), no gene assigned.
- 3-hydroxy-2-methylpropanoate + NAD+ → 2-methyl-3-oxopropanoate + H+ + NADH in the cytosol. 3 hydroxyisobutyrate dehydrogenase (EC 1.1.1.31), encoded by ECP02994382_RS20375 or ECP02994382_RS12250.
- D-erythro-3-Methylmalate + NAD+ → 2-Oxobutanoate + CO2 + NADH in the cytosol. (2R,3S)-3-methylmalate:NAD+ oxidoreductase, encoded by 1116152.3.4632.peg.
- 2-Oxobutanoate + Hydroxy ethyl Thiamin diphosphate ⇌ (S)-2-Aceto-2-hydroxybutanoate + Thiamine diphosphate in the cytosol. (S)-2-Aceto-2-hydroxybutanoate pyruvate-lyase (carboxylating) (EC 2.2.1.6), encoded by 1116152.3.3840_7.peg or 1116152.3.3841_6.peg or 1116152.3.3934_6.peg or 1116152.3.3935_7.peg or 1116152.3.4636_6.peg or 1116152.3.4637_7.peg.
- (S)-2-Aceto-2-hydroxybutanoate ⇌ (R)-3-Hydroxy-3-methyl-2-oxopentanoate in the cytosol. (S)-2-Aceto-2-hydroxybutanoate isomerase (EC 1.1.1.86, 5.4.99.3), encoded by ECP02994382_RS20020.
- (R)-2,3-Dihydroxy-3-methylpentanoate + NADP+ ⇌ (R)-3-Hydroxy-3-methyl-2-oxopentanoate + H+ + NADPH in the cytosol. (R)-2,3-Dihydroxy-3-methylpentanoate:NADP+ oxidoreductase (EC 1.1.1.86), encoded by ECP02994382_RS20020.
- (S)-2-Aceto-2-hydroxybutanoate + H+ + NADPH ⇌ (R)-2,3-Dihydroxy-3-methylpentanoate + NADP+ in the cytosol. ketol-acid reductoisomerase (2-Acetolactate) (EC 1.1.1.86), encoded by 1116152.3.3940.peg.
- (R)-2,3-Dihydroxy-3-methylpentanoate → 3-methyl-2-oxopentanoate + H2O in the cytosol. Dihydroxy-acid dehydratase (2,3-dihydroxy-3-methylpentanoate) (EC 4.2.1.9), encoded by 1116152.3.3937.peg.
- H+ + Pyruvate + Thiamine diphosphate → CO2 + Hydroxy ethyl Thiamin diphosphate in the cytosol. pyruvatethiamin diphosphate acetaldehydetransferase (EC 2.2.1.6), encoded by ((ECP02994382_RS23690 or ECP02994382_RS19475 or ECP02994382_RS19990) and (ECP02994382_RS23695 or ECP02994382_RS19470 or ECP02994382_RS19995)) or ECP02994382_RS23875.
- (S)-2-Acetolactate + Thiamine diphosphate ⇌ Hydroxy ethyl Thiamin diphosphate + Pyruvate in the cytosol. 2-Acetolactate pyruvate-lyase (carboxylating) (EC 2.2.1.6), encoded by 1116152.3.3840_7.peg or 1116152.3.3841_6.peg or 1116152.3.3934_6.peg or 1116152.3.3935_7.peg or 1116152.3.4636_6.peg or 1116152.3.4637_7.peg.
- S-Acetyldihydrolipoamide + Thiamine diphosphate → Hydroxy ethyl Thiamin diphosphate + lipoamide in the cytosol. Lipoamide synthase (EC 1.2.4.1), encoded by ECP02994382_RS23875.
- 3-Carboxy-2-hydroxy-4-methylpentanoate + NAD+ ⇌ 3-Carboxy-4-methyl-2-oxopentanoate + H+ + NADH in the cytosol. 3-isopropylmalate dehydrogenase (EC 1.1.1.85), encoded by 1116152.3.4632.peg.
- 3-Carboxy-4-methyl-2-oxopentanoate + H+ → 4-methyl-2-oxopentanoate + CO2 in the cytosol. 2-Oxo-4-methyl-3-carboxypentanoate decarboxylation (EC 1.1.1.85), no gene assigned.
- 3-Carboxy-2-hydroxy-4-methylpentanoate ⇌ 2-Isopropylmaleate + H2O in the cytosol. 3-isopropylmalate dehydratase (EC 4.2.1.33), encoded by 1116152.3.4630_16.peg or 1116152.3.4631_15.peg.
- 2-Isopropylmaleate + H2O ⇌ 3-Carboxy-3-hydroxy-4-methylpentanoate in the cytosol. 2-isopropylmalate hydratase (EC 4.2.1.33), encoded by 1116152.3.4630_16.peg or 1116152.3.4631_15.peg.
- (R)-2,3-Dihydroxy-3-methylbutanoate + NADP+ ⇌ (S)-2-Acetolactate + H+ + NADPH in the cytosol. ketol-acid reductoisomerase (2,3-dihydroxy-3-methylbutanoate) (EC 1.1.1.86), encoded by 1116152.3.3940.peg.
- (S)-2-Acetolactate ⇌ 2-Oxo-3-hydroxyisovalerate in the cytosol. (S)-2-Acetolactate isomerase (EC 5.4.99.3, 1.1.1.86), encoded by 1116152.3.3940.peg.
- (R)-2,3-Dihydroxy-3-methylbutanoate + NADP+ ⇌ 2-Oxo-3-hydroxyisovalerate + H+ + NADPH in the cytosol. ketol-acid reductoisomerase (2,3-dihydroxy-3-methylbutanoate) (EC 1.1.1.86), encoded by 1116152.3.3940.peg.
- 2-methylacetoacetyl-CoA(4-) + CoA → Acetyl-CoA + Propanoyl-CoA in the cytosol. 2-Methylacetyl-CoA thiolase (EC 2.3.1.16), encoded by ECP02994382_RS12255 or ECP02994382_RS20370 or ECP02994382_RS11635.
- H+ + (S)-methylmalonyl-CoA(5-) → CO2 + Propanoyl-CoA in the cytosol. Methylmalonyl Coenzyme A Decarboxylase (EC 4.1.1.9), encoded by ECP02994382_RS15245.

Genes: ECP02994382_RS20020, 1116152.3.4633.peg, 1116152.3.3840_7.peg, 1116152.3.3841_6.peg, 1116152.3.3934_6.peg, 1116152.3.3935_7.peg, 1116152.3.4636_6.peg, 1116152.3.4637_7.peg, ECP02994382_RS23690, ECP02994382_RS19475, ECP02994382_RS19990, ECP02994382_RS23695, ECP02994382_RS19470, ECP02994382_RS19995, ECP02994382_RS23875, ECP02994382_RS00240, 1116152.3.3940.peg, 1116152.3.3937.peg, ECP02994382_RS20375, ECP02994382_RS12250, 1116152.3.3936_18.peg, 1116152.3.4632.peg, 1116152.3.4630_16.peg, 1116152.3.4631_15.peg, ECP02994382_RS12255, ECP02994382_RS20370, ECP02994382_RS11635, ECP02994382_RS15245, 1116152.3.3680.peg

Subsystem: Valine, leucine, and isoleucine metabolism